Organism: Mus musculus
Category: Metabolic

## Summary
A triglyceride (TG, triacylglycerol, TAG, or triacylglyceride) is an ester derived from glycerol and three fatty acids. Triglycerides are the main constituents of body fat in humans and other animals, as well as vegetable fat. They are also present in the blood to enable the bidirectional transference of adipose fat and blood glucose from the liver, and are a major component of human skin oils (Wikipedia). De novo biosynthesis of triglycerides is also known as the phosphatidic acid pathway, and it is mainly associated with the liver and adipose tissue. All membrane-localized enzymes are coloured dark green in the image. First, dihydroxyacetone phosphate (or glycerone phosphate) from glycolysis is used by the cytosolic enzyme glycerol-3-phosphate dehydrogenase [NAD(+)] to synthesize sn-glycerol 3-phosphate. Second, the mitochondrial outer membrane enzyme glycerol-3-phosphate acyltransferase esterifies an acyl-group to the sn-1 position of sn-glycerol 3-phosphate to form 1-acyl-sn-glycerol 3-phosphate (lysophosphatidic acid or LPA). The next three steps are localized to the endoplasmic reticulum membrane. The enzyme 1-acyl-sn-glycerol-3-phosphate acyltransferase converts LPA into phosphatidic acid (1,2-diacyl-sn-glycerol 3-phosphate) by esterifying an acyl-group to the sn-2 position of the glycerol backbone. Next, magnesium-dependent phosphatidate phosphatase catalyzes the conversion of phosphatidic acid into diacylglycerol. Last, the enzyme diacylglycerol O-acyltransferase synthesizes triacylglycerol from diacylglycerol and a fatty acyl-CoA.

## Proteins
Diacylglycerol O-acyltransferase 1 (Dgat1, Q9Z2A7); Glycerol-3-phosphate acyltransferase 1, mitochondrial (Gpam, Q61586); Phosphatidate phosphatase LPIN1 (Lpin1, Q91ZP3); 1-acyl-sn-glycerol-3-phosphate acyltransferase beta (Agpat2, Q8K3K7); Glycerol-3-phosphate dehydrogenase [NAD(+)], cytoplasmic (Gpd1, P13707)

## Metabolites
Coenzyme A; DG(10:0/20:0/0:0); Decanoyl-CoA; Dihydroxyacetone phosphate; Eicosanoyl-CoA; Glycerol 3-phosphate; Hydrogen Ion; Isotetradecanoyl-CoA; LPA(10:0/0:0); NAD; NADH; PA(10:0/20:0); Phosphate; TG(10:0/20:0/i-14:0); Water

## Steps
1. NADH + Dihydroxyacetone phosphate + Hydrogen Ion => NAD + Glycerol 3-phosphate; catalysed by Glycerol-3-phosphate dehydrogenase [NAD(+)], cytoplasmic (Gpd1)
2. Decanoyl-CoA + Glycerol 3-phosphate => Coenzyme A + LPA(10:0/0:0); catalysed by Glycerol-3-phosphate acyltransferase 1, mitochondrial (Gpam)
3. Transport: LPA(10:0/0:0) [Mitochondrial Outer Membrane] => LPA(10:0/0:0) [Endoplasmic Reticulum Membrane]
4. Eicosanoyl-CoA + LPA(10:0/0:0) => Coenzyme A + PA(10:0/20:0); catalysed by 1-acyl-sn-glycerol-3-phosphate acyltransferase beta (Agpat2)
5. Water + PA(10:0/20:0) => DG(10:0/20:0/0:0) + Phosphate; catalysed by Phosphatidate phosphatase LPIN1 (Lpin1)
6. DG(10:0/20:0/0:0) + Isotetradecanoyl-CoA => Coenzyme A + TG(10:0/20:0/i-14:0); catalysed by Diacylglycerol O-acyltransferase 1 (Dgat1)

## Linked pathways
Glycolysis via Dihydroxyacetone phosphate

Pathway: De Novo Triacylglycerol Biosynthesis TG(10:0/20:0/i-14:0) (SMP0101400, PW102440)